Reactions with no subsystem in Komagataella phaffii GS115 (part 35 of 128)
Subsystem of pcSecPichia (edkerk/pcSecYeastSpecies), a genome-scale metabolic model of Komagataella phaffii GS115. It holds 18061 reactions and 849 genes.

5960. PAS chr2-2 0266 ERAD sec Dsk2p Rad23p Uba1p complex (PAS_chr2-2_0266_ERAD7C_sec_Dsk2p_Rad23p_Uba1p_complex)
   PAS_chr2-2_0266_misf_G6 → PAS_chr2-2_0266_misfolding  (cytoplasm)

5961. PAS_chr2-2_0266_degradation_misfolding_c
   PAS_chr2-2_0266_misfolding → PAS_chr2-2_0266_subunit  (cytoplasm)

5962. r_PAS_chr2-2_0266_subunit_degradation
   68 H2O + 68 ATP + PAS_chr2-2_0266_subunit → 68 H+ + 68 Phosphate + L-Glutamine + 68 ADP + 2 L-Methionine + 4 L-Serine + 4 L-Alanine + L-Aspartate + 6 Glycine + 2 L-Asparagine + 3 L-Arginine + 6 L-Phenylalanine + 3 L-Lysine + 3 L-Tyrosine + L-Cysteine + 3 L-Leucine + 2 L-Histidine + 5 L-Valine + 5 L-Proline + 3 L-Isoleucine  (cytoplasm)

5963. PAS_chr2-2_0266_COPII_TransM_ERGL1B_sec_Sec12p_Sar1p_Sec23p_Sec24p_Bet1p_Bos1p_complex Pre budding complex forming for soluble proteins (PAS_chr2-2_0266_COPII_TransM_ERGL1B_sec_Sec12p_Sar1p_Sec23p_Sec24p_Bet1p_Bos1p_complex)
   H2O + GTP + PAS_chr2-2_0266 → Phosphate + H+ + GDP + PAS_chr2-2_0266_COP_coated  (endoplasmic reticulum)

5964. PAS_chr2-2_0266_COPII_TransM_ERGL1B_sec_Sec12p_Sar1p_Shl23p_Lst1p_Bet1p_Bos1p_complex Pre budding complex forming for soluble proteins (PAS_chr2-2_0266_COPII_TransM_ERGL1B_sec_Sec12p_Sar1p_Shl23p_Lst1p_Bet1p_Bos1p_complex)
   H2O + GTP + PAS_chr2-2_0266 → Phosphate + H+ + GDP + PAS_chr2-2_0266_COP_coated  (endoplasmic reticulum)

5965. PAS_chr2-2_0266 Mature (PAS_chr2-2_0266_Mature)
   PAS_chr2-2_0266 → PAS_chr2-2_0266_mature  (Golgi)

5966. PAS_chr2-2_0272 folding into p (PAS_chr2-2_0272_folding_p)
   PAS_chr2-2_0272_peptide → PAS_chr2-2_0272_folding  (peroxisome)

5967. PAS_chr2-2_0272 Misfolding (PAS_chr2-2_0272_misfold_p)
   PAS_chr2-2_0272_folding → PAS_chr2-2_0272_misfolding  (peroxisome)

5968. PAS_chr2-2_0272 Misfolding (PAS_chr2-2_0272_degradation_misfolding_p)
   PAS_chr2-2_0272_misfolding → PAS_chr2-2_0272_subunit  (peroxisome)

5969. PAS_chr2-2_0276 folding into vm (PAS_chr2-2_0276_folding_vm)
   PAS_chr2-2_0276_peptide → PAS_chr2-2_0276_folding  (vacuolar membrane)

5970. PAS_chr2-2_0276 Misfolding (PAS_chr2-2_0276_misfold_vm)
   PAS_chr2-2_0276_folding → PAS_chr2-2_0276_misfolding  (vacuolar membrane)

5971. PAS_chr2-2_0276 Misfolding (PAS_chr2-2_0276_degradation_misfolding_vm)
   PAS_chr2-2_0276_misfolding → PAS_chr2-2_0276_subunit  (vacuolar membrane)

5972. PAS_chr2-2_0278 folding into m (PAS_chr2-2_0278_folding_m)
   PAS_chr2-2_0278_peptide → PAS_chr2-2_0278_folding  (mitochondrion)

5973. PAS_chr2-2_0278 Misfolding (PAS_chr2-2_0278_misfold_m)
   PAS_chr2-2_0278_folding → PAS_chr2-2_0278_misfolding  (mitochondrion)

5974. PAS_chr2-2_0278 Misfolding (PAS_chr2-2_0278_degradation_misfolding_m)
   PAS_chr2-2_0278_misfolding → PAS_chr2-2_0278_subunit  (mitochondrion)

5975. PAS_chr2-2_0279 folding into p (PAS_chr2-2_0279_folding_p)
   PAS_chr2-2_0279_peptide → PAS_chr2-2_0279_folding  (peroxisome)

5976. PAS_chr2-2_0279 Misfolding (PAS_chr2-2_0279_misfold_p)
   PAS_chr2-2_0279_folding → PAS_chr2-2_0279_misfolding  (peroxisome)

5977. PAS_chr2-2_0279 Misfolding (PAS_chr2-2_0279_degradation_misfolding_p)
   PAS_chr2-2_0279_misfolding → PAS_chr2-2_0279_subunit  (peroxisome)

5978. PAS_chr2-2_0283 folding into m (PAS_chr2-2_0283_folding_m)
   PAS_chr2-2_0283_peptide → PAS_chr2-2_0283_folding  (mitochondrion)

5979. PAS_chr2-2_0283 Misfolding (PAS_chr2-2_0283_misfold_m)
   PAS_chr2-2_0283_folding → PAS_chr2-2_0283_misfolding  (mitochondrion)

5980. PAS_chr2-2_0283 Misfolding (PAS_chr2-2_0283_degradation_misfolding_m)
   PAS_chr2-2_0283_misfolding → PAS_chr2-2_0283_subunit  (mitochondrion)

5981. PAS_chr2-2_0286_degradation_misfolding_c
   PAS_chr2-2_0286_misfolding → PAS_chr2-2_0286_subunit  (cytoplasm)

5982. r_PAS_chr2-2_0286_subunit_degradation
   968 H2O + 968 ATP + PAS_chr2-2_0286_subunit → 968 H+ + 968 Phosphate + 20 L-Glutamine + 41 L-Glutamate + 968 ADP + 16 L-Methionine + 59 L-Serine + 45 L-Alanine + 35 L-Aspartate + 36 Glycine + 38 L-Asparagine + 36 L-Arginine + 18 L-Tryptophan + 36 L-Phenylalanine + 53 L-Lysine + 32 L-Tyrosine + 36 L-Threonine + 16 L-Cysteine + 82 L-Leucine + 16 L-Histidine + 51 L-Valine + 36 L-Proline + 44 L-Isoleucine  (cytoplasm)

5983. PAS chr2-2 0286 M8 GLNG Golgi N linked glycosylation I sec Och1p complex (PAS_chr2-2_0286_GLNG_Golgi_N_linked_glycosylation_I_sec_Och1p_complex)
   GDP-D-mannose + PAS_chr2-2_0286_M8 → GDP + PAS_chr2-2_0286_M8_GNG_G1  (Golgi)

5984. PAS chr2-2 0286 M8 GLNG Golgi N linked glycosylation II sec MPOLI complex (PAS_chr2-2_0286_GLNG_Golgi_N_linked_glycosylation_II_sec_MPOLI_complex)
   1.8 GDP-D-mannose + PAS_chr2-2_0286_M8_GNG_G1 → 1.8 GDP + PAS_chr2-2_0286_M8_GNG_G2  (Golgi)

5985. PAS chr2-2 0286 M8 GLNG Golgi N linked glycosylation III sec MPoLII complex (PAS_chr2-2_0286_GLNG_Golgi_N_linked_glycosylation_III_sec_MPoLII_complex)
   6 GDP-D-mannose + PAS_chr2-2_0286_M8_GNG_G2 → 6 GDP + PAS_chr2-2_0286_M8_GNG_G3  (Golgi)

5986. PAS chr2-2 0286 M8 GLNG Golgi N linked glycosylation II sec Mnn2pA complex (PAS_chr2-2_0286_GLNG_Golgi_N_linked_glycosylation_II_sec_Mnn2pA_complex)
   0.2 GDP-D-mannose + PAS_chr2-2_0286_M8_GNG_G3 → 0.2 GDP + PAS_chr2-2_0286_M8_GNG_G4  (Golgi)

5987. PAS_chr2-2_0286_M8_GNG_G4 Mature (PAS_chr2-2_0286_Mature)
   PAS_chr2-2_0286_M8_GNG_G4 → PAS_chr2-2_0286_M8_GNG_G4_mature  (Golgi)

5988. PAS chr2-2 0286 M8 GLNG Golgi N linked glycosylation II sec Mnn2pB complex (PAS_chr2-2_0286_GLNG_Golgi_N_linked_glycosylation_II_sec_Mnn2pB_complex)
   0.2 GDP-D-mannose + PAS_chr2-2_0286_M8_GNG_G3 → 0.2 GDP + PAS_chr2-2_0286_M8_GNG_G4  (Golgi)

5989. PAS chr2-2 0286 M8 GLNG Golgi N linked glycosylation II sec Mnn2pC complex (PAS_chr2-2_0286_GLNG_Golgi_N_linked_glycosylation_II_sec_Mnn2pC_complex)
   0.2 GDP-D-mannose + PAS_chr2-2_0286_M8_GNG_G3 → 0.2 GDP + PAS_chr2-2_0286_M8_GNG_G4  (Golgi)

5990. PAS_chr2-2_0286_M8_GNG_G4_mature_GLER3_final demand (PAS_chr2-2_0286_GLER3_Final_demand)
   PAS_chr2-2_0286_mature → PAS_chr2-2_0286_folding  (endoplasmic reticulum)

5991. PAS_chr2-2_0290_degradation_misfolding_c
   PAS_chr2-2_0290_misfolding → PAS_chr2-2_0290_subunit  (cytoplasm)

5992. r_PAS_chr2-2_0290_subunit_degradation
   356 H2O + 356 ATP + PAS_chr2-2_0290_subunit → 356 H+ + 356 Phosphate + 15 L-Glutamine + 19 L-Glutamate + 356 ADP + 6 L-Methionine + 32 L-Serine + 17 L-Alanine + 16 L-Aspartate + 13 Glycine + 12 L-Asparagine + 16 L-Arginine + 11 L-Tryptophan + 8 L-Phenylalanine + 22 L-Lysine + 7 L-Tyrosine + 7 L-Threonine + 5 L-Cysteine + 14 L-Leucine + 6 L-Histidine + 15 L-Valine + 22 L-Proline + 12 L-Isoleucine  (cytoplasm)

5993. PAS chr2-2 0290 M8 GLNG Golgi N linked glycosylation I sec Och1p complex (PAS_chr2-2_0290_GLNG_Golgi_N_linked_glycosylation_I_sec_Och1p_complex)
   GDP-D-mannose + PAS_chr2-2_0290_M8 → GDP + PAS_chr2-2_0290_M8_GNG_G1  (Golgi)

5994. PAS chr2-2 0290 M8 GLNG Golgi N linked glycosylation II sec MPOLI complex (PAS_chr2-2_0290_GLNG_Golgi_N_linked_glycosylation_II_sec_MPOLI_complex)
   1.8 GDP-D-mannose + PAS_chr2-2_0290_M8_GNG_G1 → 1.8 GDP + PAS_chr2-2_0290_M8_GNG_G2  (Golgi)

5995. PAS chr2-2 0290 M8 GLNG Golgi N linked glycosylation III sec MPoLII complex (PAS_chr2-2_0290_GLNG_Golgi_N_linked_glycosylation_III_sec_MPoLII_complex)
   6 GDP-D-mannose + PAS_chr2-2_0290_M8_GNG_G2 → 6 GDP + PAS_chr2-2_0290_M8_GNG_G3  (Golgi)

5996. PAS chr2-2 0290 M8 GLNG Golgi N linked glycosylation II sec Mnn2pA complex (PAS_chr2-2_0290_GLNG_Golgi_N_linked_glycosylation_II_sec_Mnn2pA_complex)
   0.2 GDP-D-mannose + PAS_chr2-2_0290_M8_GNG_G3 → 0.2 GDP + PAS_chr2-2_0290_M8_GNG_G4  (Golgi)

5997. PAS_chr2-2_0290_M8_GNG_G4 Mature (PAS_chr2-2_0290_Mature)
   PAS_chr2-2_0290_M8_GNG_G4 → PAS_chr2-2_0290_M8_GNG_G4_mature  (Golgi)

5998. PAS chr2-2 0290 M8 GLNG Golgi N linked glycosylation II sec Mnn2pB complex (PAS_chr2-2_0290_GLNG_Golgi_N_linked_glycosylation_II_sec_Mnn2pB_complex)
   0.2 GDP-D-mannose + PAS_chr2-2_0290_M8_GNG_G3 → 0.2 GDP + PAS_chr2-2_0290_M8_GNG_G4  (Golgi)

5999. PAS chr2-2 0290 M8 GLNG Golgi N linked glycosylation II sec Mnn2pC complex (PAS_chr2-2_0290_GLNG_Golgi_N_linked_glycosylation_II_sec_Mnn2pC_complex)
   0.2 GDP-D-mannose + PAS_chr2-2_0290_M8_GNG_G3 → 0.2 GDP + PAS_chr2-2_0290_M8_GNG_G4  (Golgi)

6000. PAS_chr2-2_0293_degradation_misfolding_c
   PAS_chr2-2_0293_misfolding → PAS_chr2-2_0293_subunit  (cytoplasm)

6001. r_PAS_chr2-2_0293_subunit_degradation
   358 H2O + 358 ATP + PAS_chr2-2_0293_subunit → 358 H+ + 358 Phosphate + 10 L-Glutamine + 16 L-Glutamate + 358 ADP + 9 L-Methionine + 21 L-Serine + 19 L-Alanine + 21 L-Aspartate + 16 Glycine + 13 L-Asparagine + 14 L-Arginine + 9 L-Tryptophan + 11 L-Phenylalanine + 20 L-Lysine + 9 L-Tyrosine + 14 L-Threonine + 3 L-Cysteine + 21 L-Leucine + 7 L-Histidine + 16 L-Valine + 23 L-Proline + 5 L-Isoleucine  (cytoplasm)

6002. PAS chr2-2 0293 OG M1 GLOG Golgi O linked manosylation I sec KTR complex (PAS_chr2-2_0293_GLOG_Golgi_O_linked_manosylation_I_sec_KTR_complex)
   2 GDP-D-mannose + PAS_chr2-2_0293_OG_M1 → 2 GDP + PAS_chr2-2_0293_OG_M1_GOG_G1  (Golgi)

6003. PAS_chr2-2_0293_OG_M1_GOG_G1 Mature (PAS_chr2-2_0293_Mature)
   PAS_chr2-2_0293_OG_M1_GOG_G1 → PAS_chr2-2_0293_OG_M1_GOG_G1_mature  (Golgi)

6004. PAS_chr2-2_0294 folding into m (PAS_chr2-2_0294_folding_m)
   PAS_chr2-2_0294_peptide → PAS_chr2-2_0294_folding  (mitochondrion)

6005. PAS_chr2-2_0294 Misfolding (PAS_chr2-2_0294_misfold_m)
   PAS_chr2-2_0294_folding → PAS_chr2-2_0294_misfolding  (mitochondrion)

6006. PAS_chr2-2_0294 Misfolding (PAS_chr2-2_0294_degradation_misfolding_m)
   PAS_chr2-2_0294_misfolding → PAS_chr2-2_0294_subunit  (mitochondrion)

6007. PAS_chr2-2_0303 folding into m (PAS_chr2-2_0303_folding_m)
   PAS_chr2-2_0303_peptide → PAS_chr2-2_0303_folding  (mitochondrion)

6008. PAS_chr2-2_0303 Misfolding (PAS_chr2-2_0303_misfold_m)
   PAS_chr2-2_0303_folding → PAS_chr2-2_0303_misfolding  (mitochondrion)

6009. PAS_chr2-2_0303 Misfolding (PAS_chr2-2_0303_degradation_misfolding_m)
   PAS_chr2-2_0303_misfolding → PAS_chr2-2_0303_subunit  (mitochondrion)

6010. PAS_chr2-2_0330_degradation_misfolding_c
   PAS_chr2-2_0330_misfolding → PAS_chr2-2_0330_subunit  (cytoplasm)

6011. r_PAS_chr2-2_0330_subunit_degradation
   464 H2O + 464 ATP + PAS_chr2-2_0330_subunit → 464 H+ + 464 Phosphate + 5 L-Glutamine + 7 L-Glutamate + 464 ADP + 11 L-Methionine + 35 L-Serine + 26 L-Alanine + 13 L-Aspartate + 17 Glycine + 10 L-Asparagine + 13 L-Arginine + 13 L-Tryptophan + 29 L-Phenylalanine + 9 L-Lysine + 16 L-Tyrosine + 21 L-Threonine + 7 L-Cysteine + 47 L-Leucine + 8 L-Histidine + 19 L-Valine + 24 L-Proline + 28 L-Isoleucine  (cytoplasm)

6012. PAS chr2-2 0330 M8 GLNG Golgi N linked glycosylation I sec Och1p complex (PAS_chr2-2_0330_GLNG_Golgi_N_linked_glycosylation_I_sec_Och1p_complex)
   GDP-D-mannose + PAS_chr2-2_0330_M8 → GDP + PAS_chr2-2_0330_M8_GNG_G1  (Golgi)

6013. PAS chr2-2 0330 M8 GLNG Golgi N linked glycosylation II sec MPOLI complex (PAS_chr2-2_0330_GLNG_Golgi_N_linked_glycosylation_II_sec_MPOLI_complex)
   1.8 GDP-D-mannose + PAS_chr2-2_0330_M8_GNG_G1 → 1.8 GDP + PAS_chr2-2_0330_M8_GNG_G2  (Golgi)

6014. PAS chr2-2 0330 M8 GLNG Golgi N linked glycosylation III sec MPoLII complex (PAS_chr2-2_0330_GLNG_Golgi_N_linked_glycosylation_III_sec_MPoLII_complex)
   6 GDP-D-mannose + PAS_chr2-2_0330_M8_GNG_G2 → 6 GDP + PAS_chr2-2_0330_M8_GNG_G3  (Golgi)

6015. PAS chr2-2 0330 M8 GLNG Golgi N linked glycosylation II sec Mnn2pA complex (PAS_chr2-2_0330_GLNG_Golgi_N_linked_glycosylation_II_sec_Mnn2pA_complex)
   0.2 GDP-D-mannose + PAS_chr2-2_0330_M8_GNG_G3 → 0.2 GDP + PAS_chr2-2_0330_M8_GNG_G4  (Golgi)

6016. PAS_chr2-2_0330_M8_GNG_G4 Mature (PAS_chr2-2_0330_Mature)
   PAS_chr2-2_0330_M8_GNG_G4 → PAS_chr2-2_0330_M8_GNG_G4_mature  (Golgi)

6017. PAS chr2-2 0330 M8 GLNG Golgi N linked glycosylation II sec Mnn2pB complex (PAS_chr2-2_0330_GLNG_Golgi_N_linked_glycosylation_II_sec_Mnn2pB_complex)
   0.2 GDP-D-mannose + PAS_chr2-2_0330_M8_GNG_G3 → 0.2 GDP + PAS_chr2-2_0330_M8_GNG_G4  (Golgi)

6018. PAS chr2-2 0330 M8 GLNG Golgi N linked glycosylation II sec Mnn2pC complex (PAS_chr2-2_0330_GLNG_Golgi_N_linked_glycosylation_II_sec_Mnn2pC_complex)
   0.2 GDP-D-mannose + PAS_chr2-2_0330_M8_GNG_G3 → 0.2 GDP + PAS_chr2-2_0330_M8_GNG_G4  (Golgi)

6019. PAS_chr2-2_0338 folding into p (PAS_chr2-2_0338_folding_p)
   PAS_chr2-2_0338_peptide → PAS_chr2-2_0338_folding  (peroxisome)

6020. PAS_chr2-2_0338 Misfolding (PAS_chr2-2_0338_misfold_p)
   PAS_chr2-2_0338_folding → PAS_chr2-2_0338_misfolding  (peroxisome)

6021. PAS_chr2-2_0338 Misfolding (PAS_chr2-2_0338_degradation_misfolding_p)
   PAS_chr2-2_0338_misfolding → PAS_chr2-2_0338_subunit  (peroxisome)

6022. PAS_chr2-2_0343 folding into vm (PAS_chr2-2_0343_folding_vm)
   PAS_chr2-2_0343_peptide → PAS_chr2-2_0343_folding  (vacuolar membrane)

6023. PAS_chr2-2_0343 Misfolding (PAS_chr2-2_0343_misfold_vm)
   PAS_chr2-2_0343_folding → PAS_chr2-2_0343_misfolding  (vacuolar membrane)

6024. PAS_chr2-2_0343 Misfolding (PAS_chr2-2_0343_degradation_misfolding_vm)
   PAS_chr2-2_0343_misfolding → PAS_chr2-2_0343_subunit  (vacuolar membrane)

6025. PAS chr2-2 0346 GPI G6 ERAD sec Dsk2p Rad23p Uba1p complex (PAS_chr2-2_0346_ERAD7C_sec_Dsk2p_Rad23p_Uba1p_complex)
   PAS_chr2-2_0346_GPI_G6_misf_G6 → PAS_chr2-2_0346_misfolding  (cytoplasm)

6026. PAS_chr2-2_0346_degradation_misfolding_c
   PAS_chr2-2_0346_misfolding → PAS_chr2-2_0346_subunit  (cytoplasm)

6027. r_PAS_chr2-2_0346_subunit_degradation
   175 H2O + 175 ATP + PAS_chr2-2_0346_subunit → 175 H+ + 175 Phosphate + 8 L-Glutamine + 4 L-Glutamate + 175 ADP + 2 L-Methionine + 14 L-Serine + 10 L-Alanine + L-Aspartate + 6 Glycine + 5 L-Asparagine + 5 L-Arginine + 15 L-Phenylalanine + 5 L-Lysine + 4 L-Tyrosine + 11 L-Threonine + 2 L-Cysteine + 20 L-Leucine + 4 L-Histidine + 7 L-Valine + 4 L-Proline + 9 L-Isoleucine  (cytoplasm)

6028. PAS_chr2-2_0346_GPI_G6 Mature (PAS_chr2-2_0346_Mature)
   PAS_chr2-2_0346_GPI_G6 → PAS_chr2-2_0346_GPI_G6_mature  (Golgi)

6029. PAS_chr2-2_0349 folding into n (PAS_chr2-2_0349_folding_n)
   PAS_chr2-2_0349_peptide → PAS_chr2-2_0349_folding  (nucleus)

6030. PAS_chr2-2_0349 Misfolding (PAS_chr2-2_0349_misfold_n)
   PAS_chr2-2_0349_folding → PAS_chr2-2_0349_misfolding  (nucleus)

6031. PAS_chr2-2_0349 Misfolding (PAS_chr2-2_0349_degradation_misfolding_n)
   PAS_chr2-2_0349_misfolding → PAS_chr2-2_0349_subunit  (nucleus)

6032. PAS chr2-2 0355 ERAD misfold sec Kar2p complex (PAS_chr2-2_0355_misfold_ERAD_sec_Kar2p_complex)
   7 ATP + 7 H2O + PAS_chr2-2_0355 → 7 ADP + 7 Phosphate + 7 H+ + PAS_chr2-2_0355_misf  (endoplasmic reticulum)

6033. PAS_chr2-2_0355_ERAD2B
   PAS_chr2-2_0355_misf → PAS_chr2-2_0355_misf_G1  (endoplasmic reticulum)

6034. PAS_chr2-2_0355_ER no real function3 (PAS_chr2-2_0355_ERAD3B)
   PAS_chr2-2_0355_misf_G1 → PAS_chr2-2_0355_misf_G2  (endoplasmic reticulum)

6035. PAS_chr2-2_0355_ER no real function4 (PAS_chr2-2_0355_ERAD4B)
   PAS_chr2-2_0355_misf_G2 → PAS_chr2-2_0355_misf_G3  (endoplasmic reticulum)

6036. PAS chr2-2 0355 GPImisfoldII (PAS_chr2-2_0355_ERAD5B)
   PAS_chr2-2_0355_misf_G3 → PAS_chr2-2_0355_misf_G4  (endoplasmic reticulum)

6037. PAS_chr2-2_0355_Survaliancecplx formation of misfoled protein_Yos9p_Hrd3p_Hrd1p_Usa1p_Der1p (PAS_chr2-2_0355_ERADL_sec_Ubc6p_Ubc7p_Yos9p_Hrd1p_Hrd3p_Der1p_Usa1p_complex)
   PAS_chr2-2_0355_misf_G4 → PAS_chr2-2_0355_misf_G5  (endoplasmic reticulum)

6038. PAS_chr2-2_0355_cycle_accumulation
   PAS_chr2-2_0355_misf → PAS_chr2-2_0355_misf2  (endoplasmic reticulum)

6039. PAS chr2-2 0355 cycle accumulation sec acc kar2p complex (PAS_chr2-2_0355_cycle_accumulation_sec_acc_Kar2p_complex)
   70 ATP + 70 H2O + PAS_chr2-2_0355_misf2 → 70 ADP + 70 Phosphate + 70 H+ + PAS_chr2-2_0355_misfolding_acc  (endoplasmic reticulum)

6040. PAS chr2-2 0355 ERAD sec Dsk2p Rad23p Uba1p complex (PAS_chr2-2_0355_ERAD7C_sec_Dsk2p_Rad23p_Uba1p_complex)
   PAS_chr2-2_0355_misf_G6 → PAS_chr2-2_0355_misfolding  (cytoplasm)

6041. PAS_chr2-2_0355_degradation_misfolding_c
   PAS_chr2-2_0355_misfolding → PAS_chr2-2_0355_subunit  (cytoplasm)

6042. r_PAS_chr2-2_0355_subunit_degradation
   340 H2O + 340 ATP + PAS_chr2-2_0355_subunit → 340 H+ + 340 Phosphate + 7 L-Glutamine + 8 L-Glutamate + 340 ADP + 7 L-Methionine + 20 L-Serine + 28 L-Alanine + 10 L-Aspartate + 27 Glycine + 3 L-Asparagine + 9 L-Arginine + 3 L-Tryptophan + 16 L-Phenylalanine + 22 L-Lysine + 9 L-Tyrosine + 17 L-Threonine + 2 L-Cysteine + 21 L-Leucine + L-Histidine + 24 L-Valine + 14 L-Proline + 15 L-Isoleucine  (cytoplasm)

6043. PAS_chr2-2_0355_COPII_TransM_ERGL1B_sec_Sec12p_Sar1p_Sec23p_Sec24p_Bet1p_Bos1p_complex Pre budding complex forming for soluble proteins (PAS_chr2-2_0355_COPII_TransM_ERGL1B_sec_Sec12p_Sar1p_Sec23p_Sec24p_Bet1p_Bos1p_complex)
   H2O + GTP + PAS_chr2-2_0355 → Phosphate + H+ + GDP + PAS_chr2-2_0355_COP_coated  (endoplasmic reticulum)

6044. PAS_chr2-2_0355_COPII_TransM_ERGL1B_sec_Sec12p_Sar1p_Shl23p_Lst1p_Bet1p_Bos1p_complex Pre budding complex forming for soluble proteins (PAS_chr2-2_0355_COPII_TransM_ERGL1B_sec_Sec12p_Sar1p_Shl23p_Lst1p_Bet1p_Bos1p_complex)
   H2O + GTP + PAS_chr2-2_0355 → Phosphate + H+ + GDP + PAS_chr2-2_0355_COP_coated  (endoplasmic reticulum)

6045. PAS_chr2-2_0355 Mature (PAS_chr2-2_0355_Mature)
   PAS_chr2-2_0355 → PAS_chr2-2_0355_mature  (Golgi)

6046. PAS chr2-2 0357 ERAD misfold sec Kar2p complex (PAS_chr2-2_0357_misfold_ERAD_sec_Kar2p_complex)
   10 ATP + 10 H2O + PAS_chr2-2_0357 → 10 ADP + 10 Phosphate + 10 H+ + PAS_chr2-2_0357_misf  (endoplasmic reticulum)

6047. PAS_chr2-2_0357_ERAD2B
   PAS_chr2-2_0357_misf → PAS_chr2-2_0357_misf_G1  (endoplasmic reticulum)

6048. PAS_chr2-2_0357_ER no real function3 (PAS_chr2-2_0357_ERAD3B)
   PAS_chr2-2_0357_misf_G1 → PAS_chr2-2_0357_misf_G2  (endoplasmic reticulum)

6049. PAS_chr2-2_0357_ER no real function4 (PAS_chr2-2_0357_ERAD4B)
   PAS_chr2-2_0357_misf_G2 → PAS_chr2-2_0357_misf_G3  (endoplasmic reticulum)

6050. PAS chr2-2 0357 GPImisfoldII (PAS_chr2-2_0357_ERAD5B)
   PAS_chr2-2_0357_misf_G3 → PAS_chr2-2_0357_misf_G4  (endoplasmic reticulum)

6051. PAS chr2-2 0357 sec Ubc6p Ubc7p Hrd1p Hrd3p Der1p complex (PAS_chr2-2_0357_ERADM_sec_Ubc6p_Ubc7p_Hrd1p_Hrd3p_Der1p_complex)
   PAS_chr2-2_0357_misf_G4 → PAS_chr2-2_0357_misf_G5  (endoplasmic reticulum)

6052. PAS_chr2-2_0357_ERADM2_sec_Ubc6p_Ubc7p_Doa10p_complex
   PAS_chr2-2_0357_misf_G4 → PAS_chr2-2_0357_misf_G5  (endoplasmic reticulum)

6053. PAS_chr2-2_0357_cycle_accumulation
   PAS_chr2-2_0357_misf → PAS_chr2-2_0357_misf2  (endoplasmic reticulum)

6054. PAS chr2-2 0357 cycle accumulation sec acc kar2p complex (PAS_chr2-2_0357_cycle_accumulation_sec_acc_Kar2p_complex)
   100 ATP + 100 H2O + PAS_chr2-2_0357_misf2 → 100 ADP + 100 Phosphate + 100 H+ + PAS_chr2-2_0357_misfolding_acc  (endoplasmic reticulum)

6055. PAS chr2-2 0357 ERAD sec Dsk2p Rad23p Uba1p complex (PAS_chr2-2_0357_ERAD7C_sec_Dsk2p_Rad23p_Uba1p_complex)
   PAS_chr2-2_0357_misf_G6 → PAS_chr2-2_0357_misfolding  (cytoplasm)

6056. PAS_chr2-2_0357_degradation_misfolding_c
   PAS_chr2-2_0357_misfolding → PAS_chr2-2_0357_subunit  (cytoplasm)

6057. r_PAS_chr2-2_0357_subunit_degradation
   479 H2O + 479 ATP + PAS_chr2-2_0357_subunit → 479 H+ + 479 Phosphate + 10 L-Glutamine + 14 L-Glutamate + 479 ADP + 10 L-Methionine + 23 L-Serine + 19 L-Alanine + 14 L-Aspartate + 27 Glycine + 11 L-Asparagine + 8 L-Arginine + 9 L-Tryptophan + 35 L-Phenylalanine + 16 L-Lysine + 15 L-Tyrosine + 25 L-Threonine + 5 L-Cysteine + 49 L-Leucine + 8 L-Histidine + 24 L-Valine + 17 L-Proline + 31 L-Isoleucine  (cytoplasm)

6058. PAS_chr2-2_0357_COPII_TransM_ERGL1B_sec_Sec12p_Sar1p_Sec23p_Sec24p_Bet1p_Bos1p_complex Pre budding complex forming for soluble proteins (PAS_chr2-2_0357_COPII_TransM_ERGL1B_sec_Sec12p_Sar1p_Sec23p_Sec24p_Bet1p_Bos1p_complex)
   H2O + GTP + PAS_chr2-2_0357 → Phosphate + H+ + GDP + PAS_chr2-2_0357_COP_coated  (endoplasmic reticulum)

6059. PAS_chr2-2_0357_COPII_TransM_ERGL1B_sec_Sec12p_Sar1p_Shl23p_Lst1p_Bet1p_Bos1p_complex Pre budding complex forming for soluble proteins (PAS_chr2-2_0357_COPII_TransM_ERGL1B_sec_Sec12p_Sar1p_Shl23p_Lst1p_Bet1p_Bos1p_complex)
   H2O + GTP + PAS_chr2-2_0357 → Phosphate + H+ + GDP + PAS_chr2-2_0357_COP_coated  (endoplasmic reticulum)

6060. PAS_chr2-2_0357 Mature (PAS_chr2-2_0357_Mature)
   PAS_chr2-2_0357 → PAS_chr2-2_0357_mature  (Golgi)

6061. PAS_chr2-2_0366 folding into m (PAS_chr2-2_0366_folding_m)
   PAS_chr2-2_0366_peptide → PAS_chr2-2_0366_folding  (mitochondrion)

6062. PAS_chr2-2_0366 Misfolding (PAS_chr2-2_0366_misfold_m)
   PAS_chr2-2_0366_folding → PAS_chr2-2_0366_misfolding  (mitochondrion)

6063. PAS_chr2-2_0366 Misfolding (PAS_chr2-2_0366_degradation_misfolding_m)
   PAS_chr2-2_0366_misfolding → PAS_chr2-2_0366_subunit  (mitochondrion)

6064. PAS_chr2-2_0380 folding into m (PAS_chr2-2_0380_folding_m)
   PAS_chr2-2_0380_peptide → PAS_chr2-2_0380_folding  (mitochondrion)

6065. PAS_chr2-2_0380 Misfolding (PAS_chr2-2_0380_misfold_m)
   PAS_chr2-2_0380_folding → PAS_chr2-2_0380_misfolding  (mitochondrion)

6066. PAS_chr2-2_0380 Misfolding (PAS_chr2-2_0380_degradation_misfolding_m)
   PAS_chr2-2_0380_misfolding → PAS_chr2-2_0380_subunit  (mitochondrion)

6067. PAS_chr2-2_0387 folding into n (PAS_chr2-2_0387_folding_n)
   PAS_chr2-2_0387_peptide → PAS_chr2-2_0387_folding  (nucleus)

6068. PAS_chr2-2_0387 Misfolding (PAS_chr2-2_0387_misfold_n)
   PAS_chr2-2_0387_folding → PAS_chr2-2_0387_misfolding  (nucleus)

6069. PAS_chr2-2_0387 Misfolding (PAS_chr2-2_0387_degradation_misfolding_n)
   PAS_chr2-2_0387_misfolding → PAS_chr2-2_0387_subunit  (nucleus)

6070. PAS_chr2-2_0391_degradation_misfolding_c
   PAS_chr2-2_0391_misfolding → PAS_chr2-2_0391_subunit  (cytoplasm)

6071. r_PAS_chr2-2_0391_subunit_degradation
   599 H2O + 599 ATP + PAS_chr2-2_0391_subunit → 599 H+ + 599 Phosphate + 12 L-Glutamine + 21 L-Glutamate + 599 ADP + 15 L-Methionine + 30 L-Serine + 41 L-Alanine + 16 L-Aspartate + 43 Glycine + 23 L-Asparagine + 18 L-Arginine + 16 L-Tryptophan + 34 L-Phenylalanine + 9 L-Lysine + 20 L-Tyrosine + 21 L-Threonine + 15 L-Cysteine + 37 L-Leucine + 5 L-Histidine + 40 L-Valine + 13 L-Proline + 33 L-Isoleucine  (cytoplasm)

6072. PAS chr2-2 0391 M8 GLNG Golgi N linked glycosylation I sec Och1p complex (PAS_chr2-2_0391_GLNG_Golgi_N_linked_glycosylation_I_sec_Och1p_complex)
   GDP-D-mannose + PAS_chr2-2_0391_M8 → GDP + PAS_chr2-2_0391_M8_GNG_G1  (Golgi)

6073. PAS chr2-2 0391 M8 GLNG Golgi N linked glycosylation II sec MPOLI complex (PAS_chr2-2_0391_GLNG_Golgi_N_linked_glycosylation_II_sec_MPOLI_complex)
   1.8 GDP-D-mannose + PAS_chr2-2_0391_M8_GNG_G1 → 1.8 GDP + PAS_chr2-2_0391_M8_GNG_G2  (Golgi)

6074. PAS chr2-2 0391 M8 GLNG Golgi N linked glycosylation III sec MPoLII complex (PAS_chr2-2_0391_GLNG_Golgi_N_linked_glycosylation_III_sec_MPoLII_complex)
   6 GDP-D-mannose + PAS_chr2-2_0391_M8_GNG_G2 → 6 GDP + PAS_chr2-2_0391_M8_GNG_G3  (Golgi)

6075. PAS chr2-2 0391 M8 GLNG Golgi N linked glycosylation II sec Mnn2pA complex (PAS_chr2-2_0391_GLNG_Golgi_N_linked_glycosylation_II_sec_Mnn2pA_complex)
   0.2 GDP-D-mannose + PAS_chr2-2_0391_M8_GNG_G3 → 0.2 GDP + PAS_chr2-2_0391_M8_GNG_G4  (Golgi)

6076. PAS_chr2-2_0391_M8_GNG_G4 Mature (PAS_chr2-2_0391_Mature)
   PAS_chr2-2_0391_M8_GNG_G4 → PAS_chr2-2_0391_M8_GNG_G4_mature  (Golgi)

6077. PAS chr2-2 0391 M8 GLNG Golgi N linked glycosylation II sec Mnn2pB complex (PAS_chr2-2_0391_GLNG_Golgi_N_linked_glycosylation_II_sec_Mnn2pB_complex)
   0.2 GDP-D-mannose + PAS_chr2-2_0391_M8_GNG_G3 → 0.2 GDP + PAS_chr2-2_0391_M8_GNG_G4  (Golgi)

6078. PAS chr2-2 0391 M8 GLNG Golgi N linked glycosylation II sec Mnn2pC complex (PAS_chr2-2_0391_GLNG_Golgi_N_linked_glycosylation_II_sec_Mnn2pC_complex)
   0.2 GDP-D-mannose + PAS_chr2-2_0391_M8_GNG_G3 → 0.2 GDP + PAS_chr2-2_0391_M8_GNG_G4  (Golgi)

6079. PAS_chr2-2_0401 folding into n (PAS_chr2-2_0401_folding_n)
   PAS_chr2-2_0401_peptide → PAS_chr2-2_0401_folding  (nucleus)

6080. PAS_chr2-2_0401 Misfolding (PAS_chr2-2_0401_misfold_n)
   PAS_chr2-2_0401_folding → PAS_chr2-2_0401_misfolding  (nucleus)

6081. PAS_chr2-2_0401 Misfolding (PAS_chr2-2_0401_degradation_misfolding_n)
   PAS_chr2-2_0401_misfolding → PAS_chr2-2_0401_subunit  (nucleus)

6082. PAS_chr2-2_0407 folding into m (PAS_chr2-2_0407_folding_m)
   PAS_chr2-2_0407_peptide → PAS_chr2-2_0407_folding  (mitochondrion)

6083. PAS_chr2-2_0407 Misfolding (PAS_chr2-2_0407_misfold_m)
   PAS_chr2-2_0407_folding → PAS_chr2-2_0407_misfolding  (mitochondrion)

6084. PAS_chr2-2_0407 Misfolding (PAS_chr2-2_0407_degradation_misfolding_m)
   PAS_chr2-2_0407_misfolding → PAS_chr2-2_0407_subunit  (mitochondrion)

6085. PAS_chr2-2_0420 folding into vm (PAS_chr2-2_0420_folding_vm)
   PAS_chr2-2_0420_peptide → PAS_chr2-2_0420_folding  (vacuolar membrane)

6086. PAS_chr2-2_0420 Misfolding (PAS_chr2-2_0420_misfold_vm)
   PAS_chr2-2_0420_folding → PAS_chr2-2_0420_misfolding  (vacuolar membrane)

6087. PAS_chr2-2_0420 Misfolding (PAS_chr2-2_0420_degradation_misfolding_vm)
   PAS_chr2-2_0420_misfolding → PAS_chr2-2_0420_subunit  (vacuolar membrane)

6088. PAS_chr2-2_0431 folding into n (PAS_chr2-2_0431_folding_n)
   PAS_chr2-2_0431_peptide → PAS_chr2-2_0431_folding  (nucleus)

6089. PAS_chr2-2_0431 Misfolding (PAS_chr2-2_0431_misfold_n)
   PAS_chr2-2_0431_folding → PAS_chr2-2_0431_misfolding  (nucleus)

6090. PAS_chr2-2_0431 Misfolding (PAS_chr2-2_0431_degradation_misfolding_n)
   PAS_chr2-2_0431_misfolding → PAS_chr2-2_0431_subunit  (nucleus)

6091. PAS_chr2-2_0434 folding into n (PAS_chr2-2_0434_folding_n)
   PAS_chr2-2_0434_peptide → PAS_chr2-2_0434_folding  (nucleus)

6092. PAS_chr2-2_0434 Misfolding (PAS_chr2-2_0434_misfold_n)
   PAS_chr2-2_0434_folding → PAS_chr2-2_0434_misfolding  (nucleus)

6093. PAS_chr2-2_0434 Misfolding (PAS_chr2-2_0434_degradation_misfolding_n)
   PAS_chr2-2_0434_misfolding → PAS_chr2-2_0434_subunit  (nucleus)

6094. PAS_chr2-2_0462 folding into m (PAS_chr2-2_0462_folding_m)
   PAS_chr2-2_0462_peptide → PAS_chr2-2_0462_folding  (mitochondrion)

6095. PAS_chr2-2_0462 Misfolding (PAS_chr2-2_0462_misfold_m)
   PAS_chr2-2_0462_folding → PAS_chr2-2_0462_misfolding  (mitochondrion)

6096. PAS_chr2-2_0462 Misfolding (PAS_chr2-2_0462_degradation_misfolding_m)
   PAS_chr2-2_0462_misfolding → PAS_chr2-2_0462_subunit  (mitochondrion)

6097. PAS_chr2-2_0481_degradation_misfolding_c
   PAS_chr2-2_0481_misfolding → PAS_chr2-2_0481_subunit  (cytoplasm)

6098. r_PAS_chr2-2_0481_subunit_degradation
   439 H2O + 439 ATP + PAS_chr2-2_0481_subunit → 439 H+ + 439 Phosphate + 12 L-Glutamine + 21 L-Glutamate + 439 ADP + 8 L-Methionine + 33 L-Serine + 26 L-Alanine + 16 L-Aspartate + 34 Glycine + 19 L-Asparagine + 11 L-Arginine + 11 L-Phenylalanine + 12 L-Lysine + 18 L-Tyrosine + 23 L-Threonine + L-Cysteine + 31 L-Leucine + 4 L-Histidine + 27 L-Valine + 14 L-Proline + 18 L-Isoleucine  (cytoplasm)

6099. PAS chr2-2 0481 OG M1 M8 GLNG Golgi N linked glycosylation I sec Och1p complex (PAS_chr2-2_0481_GLNG_Golgi_N_linked_glycosylation_I_sec_Och1p_complex)
   3 GDP-D-mannose + PAS_chr2-2_0481_OG_M1_M8 → 3 GDP + PAS_chr2-2_0481_OG_M1_M8_GNG_G1  (Golgi)

6100. PAS chr2-2 0481 OG M1 M8 GLNG Golgi N linked glycosylation II sec MPOLI complex (PAS_chr2-2_0481_GLNG_Golgi_N_linked_glycosylation_II_sec_MPOLI_complex)
   5.4 GDP-D-mannose + PAS_chr2-2_0481_OG_M1_M8_GNG_G1 → 5.4 GDP + PAS_chr2-2_0481_OG_M1_M8_GNG_G2  (Golgi)

6101. PAS chr2-2 0481 OG M1 M8 GLNG Golgi N linked glycosylation III sec MPoLII complex (PAS_chr2-2_0481_GLNG_Golgi_N_linked_glycosylation_III_sec_MPoLII_complex)
   18 GDP-D-mannose + PAS_chr2-2_0481_OG_M1_M8_GNG_G2 → 18 GDP + PAS_chr2-2_0481_OG_M1_M8_GNG_G3  (Golgi)

6102. PAS chr2-2 0481 OG M1 M8 GLNG Golgi N linked glycosylation II sec Mnn2pA complex (PAS_chr2-2_0481_GLNG_Golgi_N_linked_glycosylation_II_sec_Mnn2pA_complex)
   0.6 GDP-D-mannose + PAS_chr2-2_0481_OG_M1_M8_GNG_G3 → 0.6 GDP + PAS_chr2-2_0481_OG_M1_M8_GNG_G4  (Golgi)

6103. PAS chr2-2 0481 OG M1 M8 GNG G4 GLOG Golgi O linked manosylation I sec KTR complex (PAS_chr2-2_0481_GLOG_Golgi_O_linked_manosylation_I_sec_KTR_complex)
   2 GDP-D-mannose + PAS_chr2-2_0481_OG_M1_M8_GNG_G4 → 2 GDP + PAS_chr2-2_0481_OG_M1_M8_GNG_G4_GOG_G1  (Golgi)

6104. PAS_chr2-2_0481_OG_M1_M8_GNG_G4_GOG_G1 Mature (PAS_chr2-2_0481_Mature)
   PAS_chr2-2_0481_OG_M1_M8_GNG_G4_GOG_G1 → PAS_chr2-2_0481_OG_M1_M8_GNG_G4_GOG_G1_mature  (Golgi)

6105. PAS chr2-2 0481 OG M1 M8 GLNG Golgi N linked glycosylation II sec Mnn2pB complex (PAS_chr2-2_0481_GLNG_Golgi_N_linked_glycosylation_II_sec_Mnn2pB_complex)
   0.6 GDP-D-mannose + PAS_chr2-2_0481_OG_M1_M8_GNG_G3 → 0.6 GDP + PAS_chr2-2_0481_OG_M1_M8_GNG_G4  (Golgi)

6106. PAS chr2-2 0481 OG M1 M8 GLNG Golgi N linked glycosylation II sec Mnn2pC complex (PAS_chr2-2_0481_GLNG_Golgi_N_linked_glycosylation_II_sec_Mnn2pC_complex)
   0.6 GDP-D-mannose + PAS_chr2-2_0481_OG_M1_M8_GNG_G3 → 0.6 GDP + PAS_chr2-2_0481_OG_M1_M8_GNG_G4  (Golgi)

6107. PAS_chr2-2_0492 folding into m (PAS_chr2-2_0492_folding_m)
   PAS_chr2-2_0492_peptide → PAS_chr2-2_0492_folding  (mitochondrion)

6108. PAS_chr2-2_0492 Misfolding (PAS_chr2-2_0492_misfold_m)
   PAS_chr2-2_0492_folding → PAS_chr2-2_0492_misfolding  (mitochondrion)

6109. PAS_chr2-2_0492 Misfolding (PAS_chr2-2_0492_degradation_misfolding_m)
   PAS_chr2-2_0492_misfolding → PAS_chr2-2_0492_subunit  (mitochondrion)

6110. PAS_chr2-2_0494 folding into n (PAS_chr2-2_0494_folding_n)
   PAS_chr2-2_0494_peptide → PAS_chr2-2_0494_folding  (nucleus)

6111. PAS_chr2-2_0494 Misfolding (PAS_chr2-2_0494_misfold_n)
   PAS_chr2-2_0494_folding → PAS_chr2-2_0494_misfolding  (nucleus)

6112. PAS_chr2-2_0494 Misfolding (PAS_chr2-2_0494_degradation_misfolding_n)
   PAS_chr2-2_0494_misfolding → PAS_chr2-2_0494_subunit  (nucleus)

6113. PAS_chr2-2_0496 folding into m (PAS_chr2-2_0496_folding_m)
   PAS_chr2-2_0496_peptide → PAS_chr2-2_0496_folding  (mitochondrion)

6114. PAS_chr2-2_0496 Misfolding (PAS_chr2-2_0496_misfold_m)
   PAS_chr2-2_0496_folding → PAS_chr2-2_0496_misfolding  (mitochondrion)

6115. PAS_chr2-2_0496 Misfolding (PAS_chr2-2_0496_degradation_misfolding_m)
   PAS_chr2-2_0496_misfolding → PAS_chr2-2_0496_subunit  (mitochondrion)

6116. PAS_chr3_0018_degradation_misfolding_c
   PAS_chr3_0018_misfolding → PAS_chr3_0018_subunit  (cytoplasm)

6117. r_PAS_chr3_0018_subunit_degradation
   739 H2O + 739 ATP + PAS_chr3_0018_subunit → 739 H+ + 739 Phosphate + 15 L-Glutamine + 28 L-Glutamate + 739 ADP + 10 L-Methionine + 39 L-Serine + 51 L-Alanine + 11 L-Aspartate + 44 Glycine + 25 L-Asparagine + 22 L-Arginine + 12 L-Tryptophan + 37 L-Phenylalanine + 23 L-Lysine + 29 L-Tyrosine + 30 L-Threonine + 6 L-Cysteine + 55 L-Leucine + 6 L-Histidine + 47 L-Valine + 26 L-Proline + 54 L-Isoleucine  (cytoplasm)

6118. PAS chr3 0018 OG M1 M8 GLNG Golgi N linked glycosylation I sec Och1p complex (PAS_chr3_0018_GLNG_Golgi_N_linked_glycosylation_I_sec_Och1p_complex)
   GDP-D-mannose + PAS_chr3_0018_OG_M1_M8 → GDP + PAS_chr3_0018_OG_M1_M8_GNG_G1  (Golgi)

6119. PAS chr3 0018 OG M1 M8 GLNG Golgi N linked glycosylation II sec MPOLI complex (PAS_chr3_0018_GLNG_Golgi_N_linked_glycosylation_II_sec_MPOLI_complex)
   1.8 GDP-D-mannose + PAS_chr3_0018_OG_M1_M8_GNG_G1 → 1.8 GDP + PAS_chr3_0018_OG_M1_M8_GNG_G2  (Golgi)

6120. PAS chr3 0018 OG M1 M8 GLNG Golgi N linked glycosylation III sec MPoLII complex (PAS_chr3_0018_GLNG_Golgi_N_linked_glycosylation_III_sec_MPoLII_complex)
   6 GDP-D-mannose + PAS_chr3_0018_OG_M1_M8_GNG_G2 → 6 GDP + PAS_chr3_0018_OG_M1_M8_GNG_G3  (Golgi)

6121. PAS chr3 0018 OG M1 M8 GLNG Golgi N linked glycosylation II sec Mnn2pA complex (PAS_chr3_0018_GLNG_Golgi_N_linked_glycosylation_II_sec_Mnn2pA_complex)
   0.2 GDP-D-mannose + PAS_chr3_0018_OG_M1_M8_GNG_G3 → 0.2 GDP + PAS_chr3_0018_OG_M1_M8_GNG_G4  (Golgi)

6122. PAS chr3 0018 OG M1 M8 GNG G4 GLOG Golgi O linked manosylation I sec KTR complex (PAS_chr3_0018_GLOG_Golgi_O_linked_manosylation_I_sec_KTR_complex)
   6 GDP-D-mannose + PAS_chr3_0018_OG_M1_M8_GNG_G4 → 6 GDP + PAS_chr3_0018_OG_M1_M8_GNG_G4_GOG_G1  (Golgi)

6123. PAS_chr3_0018_OG_M1_M8_GNG_G4_GOG_G1 Mature (PAS_chr3_0018_Mature)
   PAS_chr3_0018_OG_M1_M8_GNG_G4_GOG_G1 → PAS_chr3_0018_OG_M1_M8_GNG_G4_GOG_G1_mature  (Golgi)

6124. PAS chr3 0018 OG M1 M8 GLNG Golgi N linked glycosylation II sec Mnn2pB complex (PAS_chr3_0018_GLNG_Golgi_N_linked_glycosylation_II_sec_Mnn2pB_complex)
   0.2 GDP-D-mannose + PAS_chr3_0018_OG_M1_M8_GNG_G3 → 0.2 GDP + PAS_chr3_0018_OG_M1_M8_GNG_G4  (Golgi)

6125. PAS chr3 0018 OG M1 M8 GLNG Golgi N linked glycosylation II sec Mnn2pC complex (PAS_chr3_0018_GLNG_Golgi_N_linked_glycosylation_II_sec_Mnn2pC_complex)
   0.2 GDP-D-mannose + PAS_chr3_0018_OG_M1_M8_GNG_G3 → 0.2 GDP + PAS_chr3_0018_OG_M1_M8_GNG_G4  (Golgi)

6126. PAS_chr3_0022_degradation_misfolding_c
   PAS_chr3_0022_misfolding → PAS_chr3_0022_subunit  (cytoplasm)

6127. r_PAS_chr3_0022_subunit_degradation
   781 H2O + 781 ATP + PAS_chr3_0022_subunit → 781 H+ + 781 Phosphate + 11 L-Glutamine + 22 L-Glutamate + 781 ADP + 7 L-Methionine + 63 L-Serine + 47 L-Alanine + 17 L-Aspartate + 49 Glycine + 25 L-Asparagine + 24 L-Arginine + 21 L-Tryptophan + 47 L-Phenylalanine + 20 L-Lysine + 30 L-Tyrosine + 33 L-Threonine + 9 L-Cysteine + 53 L-Leucine + 5 L-Histidine + 50 L-Valine + 25 L-Proline + 44 L-Isoleucine  (cytoplasm)

6128. PAS chr3 0022 OG M1 M8 GLNG Golgi N linked glycosylation I sec Och1p complex (PAS_chr3_0022_GLNG_Golgi_N_linked_glycosylation_I_sec_Och1p_complex)
   2 GDP-D-mannose + PAS_chr3_0022_OG_M1_M8 → 2 GDP + PAS_chr3_0022_OG_M1_M8_GNG_G1  (Golgi)

6129. PAS chr3 0022 OG M1 M8 GLNG Golgi N linked glycosylation II sec MPOLI complex (PAS_chr3_0022_GLNG_Golgi_N_linked_glycosylation_II_sec_MPOLI_complex)
   3.6 GDP-D-mannose + PAS_chr3_0022_OG_M1_M8_GNG_G1 → 3.6 GDP + PAS_chr3_0022_OG_M1_M8_GNG_G2  (Golgi)

6130. PAS chr3 0022 OG M1 M8 GLNG Golgi N linked glycosylation III sec MPoLII complex (PAS_chr3_0022_GLNG_Golgi_N_linked_glycosylation_III_sec_MPoLII_complex)
   12 GDP-D-mannose + PAS_chr3_0022_OG_M1_M8_GNG_G2 → 12 GDP + PAS_chr3_0022_OG_M1_M8_GNG_G3  (Golgi)

6131. PAS chr3 0022 OG M1 M8 GLNG Golgi N linked glycosylation II sec Mnn2pA complex (PAS_chr3_0022_GLNG_Golgi_N_linked_glycosylation_II_sec_Mnn2pA_complex)
   0.4 GDP-D-mannose + PAS_chr3_0022_OG_M1_M8_GNG_G3 → 0.4 GDP + PAS_chr3_0022_OG_M1_M8_GNG_G4  (Golgi)

6132. PAS chr3 0022 OG M1 M8 GNG G4 GLOG Golgi O linked manosylation I sec KTR complex (PAS_chr3_0022_GLOG_Golgi_O_linked_manosylation_I_sec_KTR_complex)
   2 GDP-D-mannose + PAS_chr3_0022_OG_M1_M8_GNG_G4 → 2 GDP + PAS_chr3_0022_OG_M1_M8_GNG_G4_GOG_G1  (Golgi)

6133. PAS_chr3_0022_OG_M1_M8_GNG_G4_GOG_G1 Mature (PAS_chr3_0022_Mature)
   PAS_chr3_0022_OG_M1_M8_GNG_G4_GOG_G1 → PAS_chr3_0022_OG_M1_M8_GNG_G4_GOG_G1_mature  (Golgi)

6134. PAS chr3 0022 OG M1 M8 GLNG Golgi N linked glycosylation II sec Mnn2pB complex (PAS_chr3_0022_GLNG_Golgi_N_linked_glycosylation_II_sec_Mnn2pB_complex)
   0.4 GDP-D-mannose + PAS_chr3_0022_OG_M1_M8_GNG_G3 → 0.4 GDP + PAS_chr3_0022_OG_M1_M8_GNG_G4  (Golgi)

6135. PAS chr3 0022 OG M1 M8 GLNG Golgi N linked glycosylation II sec Mnn2pC complex (PAS_chr3_0022_GLNG_Golgi_N_linked_glycosylation_II_sec_Mnn2pC_complex)
   0.4 GDP-D-mannose + PAS_chr3_0022_OG_M1_M8_GNG_G3 → 0.4 GDP + PAS_chr3_0022_OG_M1_M8_GNG_G4  (Golgi)

6136. PAS_chr3_0024_degradation_misfolding_c
   PAS_chr3_0024_misfolding → PAS_chr3_0024_subunit  (cytoplasm)

6137. r_PAS_chr3_0024_subunit_degradation
   860 H2O + 860 ATP + PAS_chr3_0024_subunit → 860 H+ + 860 Phosphate + 13 L-Glutamine + 30 L-Glutamate + 860 ADP + 21 L-Methionine + 56 L-Serine + 50 L-Alanine + 18 L-Aspartate + 57 Glycine + 20 L-Asparagine + 19 L-Arginine + 15 L-Tryptophan + 42 L-Phenylalanine + 26 L-Lysine + 33 L-Tyrosine + 44 L-Threonine + 12 L-Cysteine + 70 L-Leucine + 9 L-Histidine + 52 L-Valine + 21 L-Proline + 55 L-Isoleucine  (cytoplasm)

6138. PAS chr3 0024 M8 GLNG Golgi N linked glycosylation I sec Och1p complex (PAS_chr3_0024_GLNG_Golgi_N_linked_glycosylation_I_sec_Och1p_complex)
   2 GDP-D-mannose + PAS_chr3_0024_M8 → 2 GDP + PAS_chr3_0024_M8_GNG_G1  (Golgi)

6139. PAS chr3 0024 M8 GLNG Golgi N linked glycosylation II sec MPOLI complex (PAS_chr3_0024_GLNG_Golgi_N_linked_glycosylation_II_sec_MPOLI_complex)
   3.6 GDP-D-mannose + PAS_chr3_0024_M8_GNG_G1 → 3.6 GDP + PAS_chr3_0024_M8_GNG_G2  (Golgi)

6140. PAS chr3 0024 M8 GLNG Golgi N linked glycosylation III sec MPoLII complex (PAS_chr3_0024_GLNG_Golgi_N_linked_glycosylation_III_sec_MPoLII_complex)
   12 GDP-D-mannose + PAS_chr3_0024_M8_GNG_G2 → 12 GDP + PAS_chr3_0024_M8_GNG_G3  (Golgi)

6141. PAS chr3 0024 M8 GLNG Golgi N linked glycosylation II sec Mnn2pA complex (PAS_chr3_0024_GLNG_Golgi_N_linked_glycosylation_II_sec_Mnn2pA_complex)
   0.4 GDP-D-mannose + PAS_chr3_0024_M8_GNG_G3 → 0.4 GDP + PAS_chr3_0024_M8_GNG_G4  (Golgi)

6142. PAS_chr3_0024_M8_GNG_G4 Mature (PAS_chr3_0024_Mature)
   PAS_chr3_0024_M8_GNG_G4 → PAS_chr3_0024_M8_GNG_G4_mature  (Golgi)

6143. PAS chr3 0024 M8 GLNG Golgi N linked glycosylation II sec Mnn2pB complex (PAS_chr3_0024_GLNG_Golgi_N_linked_glycosylation_II_sec_Mnn2pB_complex)
   0.4 GDP-D-mannose + PAS_chr3_0024_M8_GNG_G3 → 0.4 GDP + PAS_chr3_0024_M8_GNG_G4  (Golgi)

6144. PAS chr3 0024 M8 GLNG Golgi N linked glycosylation II sec Mnn2pC complex (PAS_chr3_0024_GLNG_Golgi_N_linked_glycosylation_II_sec_Mnn2pC_complex)
   0.4 GDP-D-mannose + PAS_chr3_0024_M8_GNG_G3 → 0.4 GDP + PAS_chr3_0024_M8_GNG_G4  (Golgi)

6145. PAS_chr3_0036_degradation_misfolding_c
   PAS_chr3_0036_misfolding → PAS_chr3_0036_subunit  (cytoplasm)

6146. r_PAS_chr3_0036_subunit_degradation
   335 H2O + 335 ATP + PAS_chr3_0036_subunit → 335 H+ + 335 Phosphate + 10 L-Glutamine + 15 L-Glutamate + 335 ADP + 6 L-Methionine + 22 L-Serine + 24 L-Alanine + 3 L-Aspartate + 25 Glycine + 6 L-Asparagine + 11 L-Arginine + 5 L-Tryptophan + 15 L-Phenylalanine + 17 L-Lysine + 9 L-Tyrosine + 17 L-Threonine + 3 L-Cysteine + 28 L-Leucine + 3 L-Histidine + 17 L-Valine + 9 L-Proline + 14 L-Isoleucine  (cytoplasm)

6147. PAS chr3 0036 M8 GLNG Golgi N linked glycosylation I sec Och1p complex (PAS_chr3_0036_GLNG_Golgi_N_linked_glycosylation_I_sec_Och1p_complex)
   2 GDP-D-mannose + PAS_chr3_0036_M8 → 2 GDP + PAS_chr3_0036_M8_GNG_G1  (Golgi)